# Cardiolipin Biosynthesis CL(10:0/14:0/16:1(9Z)/20:1(11Z)) (SMP0003318, PW004116)

Organism: Saccharomyces cerevisiae
Category: Metabolite Pathway / Metabolic

## Steps
1. Hydrogen Ion + Glycerone phosphate + NADPH => NADP + Glycerol 3-phosphate
2. (2E)-Hexadecenoyl-CoA + Glycerol 3-phosphate => Coenzyme A + 1-palmitoylglycerol 3-phosphate; catalysed by Glycerol-3-phosphate O-acyltransferase (GPT2, SCT1)
3. Palmityl-CoA + 1-palmitoylglycerol 3-phosphate => Coenzyme A + PA(10:0/14:0); catalysed by oleoyl-CoA: lysophosphatidate acyltransferase (LOA1, ALE1, TGL4, SLC1, TGL5)
4. Transport: PA(10:0/14:0) [Mitochondrial Outer Membrane] => PA(10:0/14:0) [Inner Membrane]; transporter: Ups1/Mdm35p heterodimer (UPS1, MDM35)
5. Transport: PA(10:0/14:0) [Endoplasmic Reticulum] => PA(10:0/14:0) [Mitochondrial Outer Membrane]; transporter: ERMES COMPLEX (MMM1, MDM12, MDM10, MDM34)
6. PA(10:0/14:0) + Cytidine triphosphate + Hydrogen Ion => CDP-DG(10:0/14:0) + Pyrophosphate; catalysed by Phosphatidate cytidylyltransferase (CDS1, TAM41); EC 2.7.7.41
7. CDP-DG(10:0/14:0) + Glycerol 3-phosphate => Cytidine monophosphate + PGP(16:0/16:0) + Hydrogen Ion; catalysed by CDP-diacylglycerol--glycerol-3-phosphate 3-phosphatidyltransferase (PGS1); EC 2.7.8.5
8. Water + PGP(16:0/16:0) => PG(16:0/16:0) + Phosphate; catalysed by Phosphatidylglycerophosphatase GEP4, mitochondrial (GEP4); EC 3.1.3.27
9. PG(16:0/16:0) + CDP-DG(16:1(9Z)/20:1(11Z)) => Cytidine monophosphate + Hydrogen Ion + CL(10:0/14:0/16:1(9Z)/20:1(11Z)); catalysed by Cardiolipin synthase (CMP-forming) (CRD1); EC 2.7.8.41
10. CL(10:0/14:0/16:1(9Z)/20:1(11Z)) => CL(10:0/14:0/16:1(9Z)/20:1(11Z)) (the change is not specified)
11. CL(10:0/14:0/16:1(9Z)/20:1(11Z)) => 1-MLCL(0:0/10:0/14:0/16:1(9Z)); catalysed by lipase Cldp1 (CENPK1137D_3078)
12. 1-MLCL(0:0/10:0/14:0/16:1(9Z)) => 2-MLCL(10:0/14:0/16:1(9Z)/0:0)
13. 2-MLCL(10:0/14:0/16:1(9Z)/0:0) => 2-MLCL(10:0/14:0/16:1(9Z)/0:0) (the change is not specified)
14. 2-MLCL(10:0/14:0/16:1(9Z)/0:0) => CL(10:0/14:0/16:1(9Z)/20:1(11Z)); catalysed by transacylase Taz1p (CENPK1137D_1833)

## Proteins
Glycerol-3-phosphate O-acyltransferase 2 (GPT2, P36148); Glycerol-3-phosphate O-acyltransferase 1 (SCT1, P32784); acyl-CoA:lyso-phospholipid acyltransferase (ALE1, Q08548); Probable 1-acyl-sn-glycerol-3-phosphate acyltransferase (SLC1, P33333); Lipase 4 (TGL4, P36165); Lysophosphatidic acid:oleoyl-CoA acyltransferase 1 (LOA1, Q06508); Lipase 5 (TGL5, Q12043); CDP-diacylglycerol--glycerol-3-phosphate 3-phosphatidyltransferase (PGS1, P25578); Phosphatidate cytidylyltransferase, mitochondrial (TAM41, P53230); Phosphatidylglycerophosphatase GEP4, mitochondrial (GEP4, P38812); Protein UPS1, mitochondrial (UPS1, Q05776); Mitochondrial distribution and morphology protein 34 (MDM34, P53083); Phosphatidate cytidylyltransferase (CDS1, P38221); Mitochondrial distribution and morphology protein 35 (MDM35, O60200); Maintenance of mitochondrial morphology protein 1 (MMM1, P41800); Mitochondrial distribution and morphology protein 10 (MDM10, P18409); Mitochondrial distribution and morphology protein 12 (MDM12, Q92328); Cardiolipin synthase (CMP-forming) (CRD1, Q07560); lipase Cldp1 (CENPK1137D_3078, N1P9W4); transacylase Taz1p (CENPK1137D_1833, N1NWI7)

## Metabolites
(2E)-Hexadecenoyl-CoA; 1-MLCL(0:0/10:0/14:0/16:1(9Z)); 1-palmitoylglycerol 3-phosphate; 2-MLCL(10:0/14:0/16:1(9Z)/0:0); CDP-DG(10:0/14:0); CDP-DG(16:1(9Z)/20:1(11Z)); CL(10:0/14:0/16:1(9Z)/20:1(11Z)); Coenzyme A; Cytidine monophosphate; Cytidine triphosphate; Glycerol 3-phosphate; Glycerone phosphate; Hydrogen Ion; NADP; NADPH; PA(10:0/14:0); PG(16:0/16:0); PGP(16:0/16:0); Palmityl-CoA; Phosphate; Pyrophosphate; Water

## Description
The biosynthesis of cardiolipin (CL) begins in the endoplasmic reticulum. Glycerone phosphate interacts with an NADPH resulting in the release of NADP and glycerol 3-phosphate. Glycerol 3-phosphate reacts with glycerol-3-phosphate O-acyltransferase resulting in the release of 1-acyl-sn-glycerol 3-phosphate (lysophosphatidic acid or LysoPA). The resulting compound reacts with an acyl-CoA via lysophosphatidate acyltransferase, resulting in the release of a phosphatidic acid (PA or 1,2-diacyl-sn-glycerol 3-phosphate). Phosphatidic acid is transported to the mitochondrial outer membrane. Once in, it gets transported into the mitochondrial inner membrane. The phosphatidic acid reacts with cytidine triphosphate through a phosphatidate cytidyltransferase resulting in the release of a CDP-diacylglycerol (CDP-DG). The resulting compound reacts with a glycerol 3-phosphate through a CDP-diacylglycerol-glycerol-3-phosphate 3-phosphatidyltransferase resulting in the release of cytidine monophosphate and phosphatidylglycerophosphate (PGP). PGP reacts with phosphatidylglycerophosphatase GEP4 resulting in the release of phosphatidylglycerol (PG). PG reacts with a CDP-DG through a cardiolipin synthase resulting in the release of CL and cytidine monophosphate. Cardiolipin remodelling begins with the removal of an acyl chain to form 1-monolysocardiolipin (1-MLCL) via the lipase Cld1p. This is followed by the enzyme Taz1p transferring an acyl chain from a phospholipid (e.g. phosphatidylcholine) to reform cardiolipin.

## References
PMID 8196651, PMID 7961476, PMID 15210723, PMID 7476212, PMID 8789261, PMID 9169874, PMID 11544256, PMID 8196765, PMID 24374639, PMID 7608137, PMID 1332308, PMID 8972579, PMID 8203164